AGORA2 Salmonella enterica subsp enterica serovar Newport str CVM 4176: Flavonoid, isoflavonoid, and polyphenol metabolism
Organism: Salmonella enterica subsp enterica serovar Newport str CVM 4176
24 reactions and 22 genes.

1. S-Adenosyl-L-methionine:zymosterol C-methyltransferase (AMZMT)
   S-Adenosyl-L-methionine + zymosterol <=> S-Adenosyl-L-homocysteine + Fecosterol + proton  (cytosol)
   Genes: SEEN176_RS44540 or WP_000816247.1

2. S-Adenosyl-L-methionine: Cycloartenol Methyltransferase (CARTNLMT)
   S-Adenosyl-L-methionine + Cycloartenol <=> 24-Methylenecycloartanol + S-Adenosyl-L-homocysteine + proton  (cytosol)
   Genes: SEEN176_RS44540 or WP_000816247.1

3. S-Adenosyl-L-methionine:cytochrome-c-L-lysine N6-methyltransferase (CCLYSMT)
   Protein N6,N6-dimethyl-L-lysine + S-Adenosyl-L-methionine <=> Protein N6,N6,N6-trimethyl-L-lysine + S-Adenosyl-L-homocysteine  (cytosol)
   Genes: SEEN176_RS32450

4. S-Adenosyl-L-methionine:calmodulin-L-lysine N6-methyltransferase (CLYSMT)
   S-Adenosyl-L-methionine + Calmodulin L-lysine <=> S-Adenosyl-L-homocysteine + Calmodulin N6-methyl-L-lysine + proton  (cytosol)
   Genes: SEEN176_RS32450

5. S-adenosyl-L-methionine:16-methoxy-2,3-dihydro-3-hydroxytabersonine N-methyltransferase (MDHHTMT)
   16-Methoxy-2,3-dihydro-3-hydroxytabersonine + S-Adenosyl-L-methionine <=> S-Adenosyl-L-homocysteine + Deacetoxyvindoline + proton  (cytosol)
   Genes: WP_000805487.1 or SEEN176_RS47475

6. S-Adenosyl-L-methionine:5,7,4-trihydroxyflavone 4-O-methyltransferase (SMTHFMT)
   S-Adenosyl-L-methionine + Apigenin <=> Acacetin + S-Adenosyl-L-homocysteine + proton  (cytosol)
   Genes: WP_000098878.1 or SEEN176_RS38390

7. Malonyl-CoA:flavonol-3-O-beta-D-glucoside malonyltransferase (FBGMT)
   Flavonol 3-O-D-glucoside + Malonyl-CoA <=> Coenzyme A + Flavonol 3-O-(6-O-malonyl-beta-D-glucoside)  (cytosol)
   Genes: WP_000308184.1

8. malonyl-CoA:flavonol-3-O-beta-D-glucoside 6-O-malonyltransferase (FBGOMT)
   Isotrifoliin + Malonyl-CoA <=> Coenzyme A + Quercetin 3-O-malonylglucoside  (cytosol)
   Genes: WP_000308184.1

9. hydroxycinnamoyl-CoA:anthocyanidin 3,5-diglucoside 5-O-glucoside-6-O-hydroxycinnamoyltransferase (HCCOAHCLT)
   Caffeoyl-CoA + Pelargonidin 3,5-di-beta-D-glucoside <=> Coenzyme A + proton + Pelargonidin 3-glucoside 5-caffeoylglucoside  (cytosol)
   Genes: SEEN176_RS36270

10. hydroxycinnamoyl-CoA:anthocyanidin 3,5-diglucoside 5-O-glucoside-6-O-hydroxycinnamoyltransferase (HCCOAHCMLT)
   Caffeoyl-CoA + Delphinidin 3,5-diglucoside <=> Coenzyme A + Delphinidin 3-glucoside 5-caffoyl-glucoside + proton  (cytosol)
   Genes: SEEN176_RS36270

11. hydroxycinnamoyl-CoA:anthocyanidin 3,5-diglucoside 5-O-glucoside-6-O-hydroxycinnamoyltransferase (HCCOAHCT)
   4-coumaroyl-CoA(4-) + Pelargonidin 3,5-di-beta-D-glucoside <=> Pelargonidin 3-O-beta-D-glucoside 5-O-(6-coumaroyl-beta-D-glucoside) + Coenzyme A  (cytosol)
   Genes: SEEN176_RS36270

12. hydroxycinnamoyl-CoA:anthocyanidin 3,5-diglucoside 5-O-glucoside-6-O-hydroxycinnamoyltransferase (HCLCOAHCT)
   4-coumaroyl-CoA(4-) + Delphinidin 3,5-diglucoside <=> Delphinidin 3-O-beta-D-glucoside 5-O-(6-coumaroyl-beta-D-glucoside) + Coenzyme A  (cytosol)
   Genes: SEEN176_RS36270

13. hydroxycinnamoyl-CoA:anthocyanidin 3,5-diglucoside 5-O-glucoside-6-O-hydroxycinnamoyltransferase (HCMLCOAHCLT)
   Caffeoyl-CoA + Cyanin <=> Cyanidin 3-glucoside 5-caffeoylglucoside + Coenzyme A + proton  (cytosol)
   Genes: SEEN176_RS36270

14. hydroxycinnamoyl-CoA:anthocyanidin 3,5-diglucoside 5-O-glucoside-6-O-hydroxycinnamoyltransferase (HCMLCOAHCT)
   4-coumaroyl-CoA(4-) + Cyanin <=> Cyanidin 3-O-beta-D-glucoside 5-O-(6-coumaroyl-beta-D-glucoside) + Coenzyme A  (cytosol)
   Genes: SEEN176_RS36270

15. Kievitone-hydrate hydro-lyase (KVTNHHL)
   Kievitone hydrate <=> Water + Kievitone  (cytosol)
   Genes: SEEN176_RS30715

16. 4-Methylumbelliferyl-acetate acylhydrolase (MBFRLAAH)
   4-Methylumbelliferyl acetate + Water <=> Acetate + proton + Hymecromone  (cytosol)
   Genes: SEEN176_RS28165 or WP_000801781.1

17. Malonyl-CoA:anthranilate N-malonyltransferase (MCOAMT)
   anthranilate + Malonyl-CoA <=> Coenzyme A + N-Malonylanthranilate  (cytosol)
   Genes: SEEN176_RS47320 or WP_001186670.1

18. (R)-mandelate:NAD+ 2-oxidoreductase (MNDLTOR)
   Nicotinamide adenine dinucleotide + (R)-Mandelate <=> Benzoylformate + proton + Nicotinamide adenine dinucleotide - reduced  (cytosol)
   Genes: SEEN176_RS33260 or WP_000799940.1 or WP_001289141.1

19. RCH2NH2:oxygen oxidoreductase(deaminating)(flavin-containing) (OOR)
   Water + proton + O2 + RCH2NH2 => Aldehyde + Hydrogen peroxide + Ammonium  (cytosol)
   Genes: WP_001094307.1

20. quercetin:oxygen 2,3-oxidoreductase (decyclizing) (QRCTNOR)
   O2 + Quercetin <=> 2-Protocatechoylphloroglucinolcarboxylate + carbon monoxide  (cytosol)
   Genes: WP_000639789.1 or WP_000809969.1

21. (R)-(+)-Citronellal:NAD+ Oxidoreductase (RCTRNLOR)
   Water + Nicotinamide adenine dinucleotide + (R)-(+)-Citronellal <=> Citronellate + 2 proton + Nicotinamide adenine dinucleotide - reduced  (cytosol)
   Genes: WP_001289141.1 or WP_000799940.1 or SEEN176_RS33260

22. (S)-(-)-Citronellal:NAD+ Oxidoreductase (SCTRNLOR)
   Water + Nicotinamide adenine dinucleotide + (S)-3,7-Dimethyloct-6-enal <=> Citronellate + 2 proton + Nicotinamide adenine dinucleotide - reduced  (cytosol)
   Genes: WP_000799940.1 or WP_001289141.1 or SEEN176_RS33260

23. violaxanthin-neoxanthin isomerase (epoxide-opening) (VXNTHNNI)
   Violaxanthin <=> Neoxanthin  (cytosol)
   Genes: SEEN176_RS41400 or SEEN176_RS45665

24. violaxanthin-neoxanthin isomerase (epoxide-opening) (VXTHNNXI)
   9-cis-Neoxanthin <=> 9-cis-Violaxanthin  (cytosol)
   Genes: SEEN176_RS41400 or SEEN176_RS45665

Genes: SEEN176_RS44540, WP_000816247.1, SEEN176_RS32450, WP_000308184.1, SEEN176_RS36270, SEEN176_RS30715, SEEN176_RS28165, WP_000801781.1, SEEN176_RS47320, WP_001186670.1, WP_000805487.1, SEEN176_RS47475, SEEN176_RS33260, WP_000799940.1, WP_001289141.1, WP_001094307.1, WP_000639789.1, WP_000809969.1, WP_000098878.1, SEEN176_RS38390, SEEN176_RS41400, SEEN176_RS45665